D-Arginine and D-ornithine metabolism in Eggerthella sp. CAG:368 (metagenomic species pangenome msp_1125)
Subsystem of Gut microbiome atlas model msp_1125, a genome-scale metabolic model of Eggerthella sp. CAG:368 (metagenomic species pangenome msp_1125). It holds 3 reactions.
The model file names no subsystems; reactions are grouped by the subsystem or pathway that their identifiers have in BiGG, VMH, KEGG or MetaCyc, so a group may be only a fragment of its pathway.

reaction | equation | compartment | EC | gene rule | PMID
D-threo-2,4-diaminopentanoate:NADP+ oxidoreductase(phosphorylating) | H2O + NADP + 2,4-Diaminopentanoate ⇌ NADPH + NH3 + H+ + 2-Amino-4-oxopentanoate | cytosol | 1.2.1.12, 1.4.1.12 | - | -
D-Ornithine:2-oxoglutarate aminotransferase | D-Ornithine + 2-Oxo acid ⇌ H+ + 2-Oxo-5-aminovalerate + D-Amino acid | cytosol | 2.6.1.21 | - | -
D-Arginine:2-oxoglutarate aminotransferase | D-Arginine + 2-Oxo acid ⇌ H+ + 2-Oxo-5-guanidinopentanoate + D-Amino acid | cytosol | 2.6.1.21 | - | -